One subsystem of model_Tgondii_diamond (BioSystemsUM/merlinv4_paper), a genome-scale metabolic model of Toxoplasma gondii ME49: 51 reactions and 54 genes.

reaction | equation | compartment | EC | gene rule | PMID
ATP + L-Aspartate + Ammonia <=> AMP + Diphosphate + L-Asparagine | L-Aspartate + Ammonia + ATP <=> Diphosphate + L-Asparagine + AMP | inside | 6.3.1.1, 6.3.5.4 | TGME49_253430 | -
ATP + L-Aspartate + L-Glutamine + H2O <=> AMP + Diphosphate + L-Asparagine + L-Glutamate | L-Aspartate + H2O + ATP + L-Glutamine <=> Diphosphate + L-Asparagine + L-Glutamate + AMP | inside | 6.3.5.4 | TGME49_253430 | -
L-Tyrosine + 2-Oxoglutarate <=> 3-(4-Hydroxyphenyl)pyruvate + L-Glutamate | L-Tyrosine + 2-Oxoglutarate <=> L-Glutamate + 3-(4-Hydroxyphenyl)pyruvate | inside | 2.6.1.57, 2.6.1.5, 2.6.1.1, 2.6.1.9 | TGME49_248600 or TGME49_310680 | -
L-Valine + 2-Oxoglutarate <=> 3-Methyl-2-oxobutanoic acid + L-Glutamate | 2-Oxoglutarate + L-Valine <=> L-Glutamate + 3-Methyl-2-oxobutanoic acid | inside | 2.6.1.42, 2.6.1.6 | TGME49_297850 | -
L-Histidinol phosphate + 2-Oxoglutarate <=> 3-(Imidazol-4-yl)-2-oxopropyl phosphate + L-Glutamate | L-Histidinol phosphate + 2-Oxoglutarate <=> L-Glutamate + 3-(Imidazol-4-yl)-2-oxopropyl phosphate | inside | 2.6.1.9 | TGME49_310680 | -
L-Aspartate + 2-Oxoglutarate <=> Oxaloacetate + L-Glutamate | L-Aspartate + 2-Oxoglutarate <=> L-Glutamate + Oxaloacetate | inside | 2.6.1.1 | TGME49_248600 | -
L-Leucine + 2-Oxoglutarate <=> 4-Methyl-2-oxopentanoate + L-Glutamate | L-Leucine + 2-Oxoglutarate <=> L-Glutamate + 4-Methyl-2-oxopentanoate | inside | 2.6.1.42, 2.6.1.67, 2.6.1.6 | TGME49_297850 | -
L-Phenylalanine + 2-Oxoglutarate <=> Phenylpyruvate + L-Glutamate | 2-Oxoglutarate + L-Phenylalanine <=> L-Glutamate + Phenylpyruvate | inside | 2.6.1.57, 2.6.1.5, 2.6.1.1, 2.6.1.9 | TGME49_248600 or TGME49_310680 | -
L-Alanine + 2-Oxoglutarate <=> Pyruvate + L-Glutamate | L-Alanine + 2-Oxoglutarate <=> L-Glutamate + Pyruvate | inside | 2.6.1.2 | TGME49_264030 | -
ATP + Pyruvate + HCO3- <=> ADP + Orthophosphate + Oxaloacetate | ATP + Pyruvate + HCO3- <=> ADP + Orthophosphate + Oxaloacetate | inside | 6.4.1.1 | TGME49_284190 | -
ATP + Pyruvate <=> ADP + Phosphoenolpyruvate | ATP + Pyruvate <=> Phosphoenolpyruvate + ADP | inside | 2.7.1.40 | PYKII or PYKI | -
2-Phospho-D-glycerate <=> Phosphoenolpyruvate + H2O | 2-Phospho-D-glycerate <=> Phosphoenolpyruvate + H2O | inside | 4.2.1.11 | TGME49_268850 or TGME49_268860 | -
Phosphoenolpyruvate + D-Erythrose 4-phosphate + H2O <=> 2-Dehydro-3-deoxy-D-arabino-heptonate 7-phosphate + Orthophosphate | Phosphoenolpyruvate + H2O + D-Erythrose 4-phosphate <=> 2-Dehydro-3-deoxy-D-arabino-heptonate 7-phosphate + Orthophosphate | inside | 2.5.1.54 | TGME49_221260 | -
L-Aspartate 4-semialdehyde + Pyruvate <=> (2S,4S)-4-Hydroxy-2,3,4,5-tetrahydrodipicolinate + H2O | L-Aspartate 4-semialdehyde + Pyruvate <=> H2O + (2S,4S)-4-Hydroxy-2,3,4,5-tetrahydrodipicolinate | inside | 4.3.3.7 | TGME49_242300 | -
2,3,4,5-Tetrahydrodipicolinate + NADP+ + H2O <=> (2S,4S)-4-Hydroxy-2,3,4,5-tetrahydrodipicolinate + NADPH + H+ | H2O + 2,3,4,5-Tetrahydrodipicolinate + NADP+ <=> H+ + NADPH + (2S,4S)-4-Hydroxy-2,3,4,5-tetrahydrodipicolinate | inside | 1.17.1.8 | TGME49_243680 | -
2,3,4,5-Tetrahydrodipicolinate + NAD+ + H2O <=> (2S,4S)-4-Hydroxy-2,3,4,5-tetrahydrodipicolinate + NADH + H+ | H2O + 2,3,4,5-Tetrahydrodipicolinate + NAD+ <=> H+ + NADH + (2S,4S)-4-Hydroxy-2,3,4,5-tetrahydrodipicolinate | inside | 1.17.1.8 | TGME49_243680 | -
O-Phospho-L-serine + 2-Oxoglutarate <=> 3-Phosphonooxypyruvate + L-Glutamate | O-Phospho-L-serine + 2-Oxoglutarate <=> 3-Phosphonooxypyruvate + L-Glutamate | inside | 2.6.1.52 | TGME49_218780 | -
ATP + L-Glutamate <=> ADP + L-Glutamyl 5-phosphate | L-Glutamate + ATP <=> L-Glutamyl 5-phosphate + ADP | inside | 2.7.2.11 | TGME49_265010 | -
L-Glutamate 5-semialdehyde + Orthophosphate + NADP+ <=> L-Glutamyl 5-phosphate + NADPH + H+ | L-Glutamate 5-semialdehyde + NADP+ + Orthophosphate <=> H+ + L-Glutamyl 5-phosphate + NADPH | inside | 1.2.1.41 | TGME49_270550 | -
L-Isoleucine + 2-Oxoglutarate <=> (S)-3-Methyl-2-oxopentanoic acid + L-Glutamate | L-Isoleucine + 2-Oxoglutarate <=> L-Glutamate + (S)-3-Methyl-2-oxopentanoic acid | inside | 2.6.1.42 | TGME49_297850 | -
ATP + L-Glutamate + Ammonia <=> ADP + Orthophosphate + L-Glutamine | L-Glutamate + Ammonia + ATP <=> ADP + Orthophosphate + L-Glutamine | inside | 6.3.1.2 | TGME49_273490 | -
3-Phospho-D-glycerate + NAD+ <=> 3-Phosphonooxypyruvate + NADH + H+ | NAD+ + 3-Phospho-D-glycerate <=> 3-Phosphonooxypyruvate + H+ + NADH | inside | 1.1.1.95 | TGME49_239820 | -
2-Phospho-D-glycerate <=> 3-Phospho-D-glycerate | 2-Phospho-D-glycerate <=> 3-Phospho-D-glycerate | inside | 5.4.2.12, 5.4.2.11 | PGMII | -
ATP + 3-Phospho-D-glycerate <=> ADP + 3-Phospho-D-glyceroyl phosphate | ATP + 3-Phospho-D-glycerate <=> ADP + 3-Phospho-D-glyceroyl phosphate | inside | 2.7.2.3 | PGKII or PGKI | -
D-Glyceraldehyde 3-phosphate + Orthophosphate + NAD+ <=> 3-Phospho-D-glyceroyl phosphate + NADH + H+ | NAD+ + Orthophosphate + D-Glyceraldehyde 3-phosphate <=> H+ + NADH + 3-Phospho-D-glyceroyl phosphate | inside | 1.2.1.59, 1.2.1.12 | GAPDH2 or GAPDH1 | -
O-Phospho-L-serine + Hydrogen sulfide <=> L-Cysteine + Orthophosphate | Hydrogen sulfide + O-Phospho-L-serine <=> L-Cysteine + Orthophosphate | inside | 2.5.1.65, 2.5.1.47 | TGME49_278910 | -
L-Cystathionine + H2O <=> L-Cysteine + Ammonia + 2-Oxobutanoate | H2O + L-Cystathionine <=> 2-Oxobutanoate + Ammonia + L-Cysteine | inside | 4.4.1.1 | TGME49_312930 | -
O-Acetyl-L-serine + Hydrogen sulfide <=> L-Cysteine + Acetate | Hydrogen sulfide + O-Acetyl-L-serine <=> Acetate + L-Cysteine | inside | 2.5.1.65, 2.5.1.47 | TGME49_259180 or TGME49_312930 or TGME49_278910 | -
beta-D-Fructose 1,6-bisphosphate <=> Glycerone phosphate + D-Glyceraldehyde 3-phosphate | beta-D-Fructose 1,6-bisphosphate <=> Glycerone phosphate + D-Glyceraldehyde 3-phosphate | inside | 4.1.2.13 | TGME49_321900 or TGME49_236050 or TGME49_236040 | -
D-Glyceraldehyde 3-phosphate <=> Glycerone phosphate | D-Glyceraldehyde 3-phosphate <=> Glycerone phosphate | inside | 5.3.1.1 | TPI-II or TPI-I | -
Sedoheptulose 7-phosphate + D-Glyceraldehyde 3-phosphate <=> D-Erythrose 4-phosphate + beta-D-Fructose 6-phosphate | Sedoheptulose 7-phosphate + D-Glyceraldehyde 3-phosphate <=> beta-D-Fructose 6-phosphate + D-Erythrose 4-phosphate | inside | 2.2.1.2 | TGME49_229360 | -
beta-D-Fructose 6-phosphate + D-Glyceraldehyde 3-phosphate <=> D-Erythrose 4-phosphate + D-Xylulose 5-phosphate | beta-D-Fructose 6-phosphate + D-Glyceraldehyde 3-phosphate <=> D-Xylulose 5-phosphate + D-Erythrose 4-phosphate | inside | 2.2.1.1 | TGME49_318310 | -
D-Ribulose 5-phosphate <=> D-Xylulose 5-phosphate | D-Ribulose 5-phosphate <=> D-Xylulose 5-phosphate | inside | 5.1.3.1 | TGME49_247670 | -
Sedoheptulose 7-phosphate + D-Glyceraldehyde 3-phosphate <=> D-Ribose 5-phosphate + D-Xylulose 5-phosphate | Sedoheptulose 7-phosphate + D-Glyceraldehyde 3-phosphate <=> D-Xylulose 5-phosphate + D-Ribose 5-phosphate | inside | 2.2.1.1 | TGME49_318310 | -
D-Ribose 5-phosphate <=> D-Ribulose 5-phosphate | D-Ribose 5-phosphate <=> D-Ribulose 5-phosphate | inside | 5.3.1.6 | TGME49_239310 | -
ATP + D-Ribose 5-phosphate <=> AMP + 5-Phospho-alpha-D-ribose 1-diphosphate | ATP + D-Ribose 5-phosphate <=> AMP + 5-Phospho-alpha-D-ribose 1-diphosphate | inside | 2.7.6.1 | TGME49_220100 or TGME49_284580 | -
ATP + L-Homoserine <=> ADP + O-Phospho-L-homoserine | ATP + L-Homoserine <=> ADP + O-Phospho-L-homoserine | inside | 2.7.1.39 | TGME49_216640 | -
5-O-(1-Carboxyvinyl)-3-phosphoshikimate <=> Chorismate + Orthophosphate | 5-O-(1-Carboxyvinyl)-3-phosphoshikimate <=> Chorismate + Orthophosphate | inside | 4.2.3.5 | TGME49_201380 | -
L-Aspartate 4-semialdehyde + Orthophosphate + NADP+ <=> 4-Phospho-L-aspartate + NADPH + H+ | NADP+ + L-Aspartate 4-semialdehyde + Orthophosphate <=> H+ + 4-Phospho-L-aspartate + NADPH | inside | 1.2.1.11 | TGME49_205420 | -
ATP + L-Aspartate <=> ADP + 4-Phospho-L-aspartate | L-Aspartate + ATP <=> ADP + 4-Phospho-L-aspartate | inside | 2.7.2.4 | TGME49_227090 | -
Orthophosphate + Diphosphate + S-Adenosyl-L-methionine <=> ATP + L-Methionine + H2O | Diphosphate + S-Adenosyl-L-methionine + Orthophosphate <=> H2O + L-Methionine + ATP | inside | 2.5.1.6 | TGME49_240690 | -
meso-2,6-Diaminoheptanedioate <=> L-Lysine + CO2 | meso-2,6-Diaminoheptanedioate <=> L-Lysine + CO2 | inside | 4.1.1.20 | TGME49_278740 | -
1-(2-Carboxyphenylamino)-1-deoxy-D-ribulose 5-phosphate <=> Indoleglycerol phosphate + CO2 + H2O | 1-(2-Carboxyphenylamino)-1-deoxy-D-ribulose 5-phosphate <=> H2O + Indoleglycerol phosphate + CO2 | inside | 4.1.1.48 | TGME49_207180 | -
5,10-Methylenetetrahydrofolate + Glycine + H2O <=> Tetrahydrofolate + L-Serine | Glycine + H2O + 5,10-Methylenetetrahydrofolate <=> L-Serine + Tetrahydrofolate | inside | 2.1.2.1 | TGME49_234190 | -
O-Phospho-L-serine + H2O <=> L-Serine + Orthophosphate | H2O + O-Phospho-L-serine <=> L-Serine + Orthophosphate | inside | 3.1.3.3 | TGME49_222900 | -
L-Serine + L-Homocysteine <=> L-Cystathionine + H2O | L-Serine + L-Homocysteine <=> H2O + L-Cystathionine | inside | 4.2.1.22 | TGME49_259180 or TGME49_278910 | -
Citrate <=> Isocitrate | Citrate <=> Isocitrate | inside | 4.2.1.3 | TGME49_226730 | -
Isocitrate + NADP+ <=> 2-Oxoglutarate + CO2 + NADPH + H+ | NADP+ + Isocitrate <=> H+ + NADPH + 2-Oxoglutarate + CO2 | inside | 1.1.1.42 | TGME49_266760 or TGME49_313140 | -
L-Proline + NADP+ <=> (S)-1-Pyrroline-5-carboxylate + NADPH + H+ | NADP+ + L-Proline <=> H+ + NADPH + (S)-1-Pyrroline-5-carboxylate | inside | 1.5.1.2 | TGME49_236070 | -
L-Proline + NAD+ <=> (S)-1-Pyrroline-5-carboxylate + NADH + H+ | NAD+ + L-Proline <=> H+ + NADH + (S)-1-Pyrroline-5-carboxylate | inside | 1.5.1.2 | TGME49_271610 or TGME49_236070 | -
Tetrahydrobiopterin + L-Phenylalanine + Oxygen <=> Dihydrobiopterin + L-Tyrosine + H2O | Oxygen + Tetrahydrobiopterin + L-Phenylalanine <=> H2O + L-Tyrosine + Dihydrobiopterin | inside | 1.14.16.1 | AAH2 or AAH1 or TGME49_212710 | -

Genes: TGME49_253430, PGMII, TGME49_248600, TGME49_310680, TGME49_270550, TGME49_297850, TGME49_278910, TPI-II, TPI-I, TGME49_321900, TGME49_236050, TGME49_236040, TGME49_284190, TGME49_229360, TGME49_239310, TGME49_216640, TGME49_239820, TGME49_201380, PGKII, PGKI, TGME49_247670, TGME49_205420, TGME49_318310, TGME49_240690, TGME49_278740, TGME49_207180, TGME49_234190, TGME49_268850, TGME49_268860, TGME49_221260, TGME49_226730, TGME49_243680, TGME49_236070, PYKII, PYKI, TGME49_312930, TGME49_264030, AAH2, AAH1, TGME49_212710, TGME49_218780, TGME49_271610, TGME49_227090, TGME49_259180, TGME49_265010, TGME49_242300, TGME49_222900, GAPDH2, GAPDH1, TGME49_266760, TGME49_313140, TGME49_220100, TGME49_284580, TGME49_273490

Subsystem: Biosynthesis of amino acids